One subsystem of AGORA 1.03 Bacillus firmus DS1, a genome-scale metabolic model of Bacillus firmus DS1: 15 reactions and 26 genes.

1. aldehyde dehydrogenase (aminoacetaldehyde, nad[c])
   Aminoacetaldehyde + Water + Nicotinamide adenine dinucleotide <=> Glycine + 2 proton + Nicotinamide adenine dinucleotide - reduced  (cytosol)
   Genes: g.209412.CDS.2131 or g.209412.CDS.897 or g.209412.CDS.3628 or g.209412.CDS.2941 or g.209412.CDS.2291

2. acetate kinase, EC 2.7.2.1, 2.7.2.15
   acetate + ATP <=> Acetyl phosphate + ADP  (cytosol)
   Genes: g.209412.CDS.2395

3. phosphotransacetylase, EC 2.3.1.8
   Acetyl-CoA + hydrogenphosphate <=> Acetyl phosphate + Coenzyme A  (cytosol)
   Genes: g.209412.CDS.1069

4. 2-Oxogluterate synthase
   carbon dioxide + Nicotinamide adenine dinucleotide - reduced + Succinyl-CoA => 2-Oxoglutarate + Coenzyme A + Nicotinamide adenine dinucleotide  (cytosol)
   Genes: g.209412.CDS.3872 or g.209412.CDS.3461

5. alcohol dehydrogenase (glycerol), EC 1.1.1.21, 1.1.1.72
   D-Glyceraldehyde + proton + Nicotinamide adenine dinucleotide - reduced <=> Glycerol + Nicotinamide adenine dinucleotide  (cytosol)
   Genes: g.209412.CDS.853 or g.209412.CDS.1384 or g.209412.CDS.2386 or g.209412.CDS.2827

6. alcohol dehydrogenase (butanol), EC 1.1.1, 1.1.1.-
   butanol + Nicotinamide adenine dinucleotide <=> Butanal + proton + Nicotinamide adenine dinucleotide - reduced  (cytosol)
   Genes: g.209412.CDS.4940 and unknown gene

7. S lactate acetaldehyde lyase formate forming, irreversible
   (S)-lactate => acetaldehyde + Formate  (cytosol)
   Genes: g.209412.CDS.3510

8. L-Lactate dehydrogenase (ubiquinone), EC 1.1.2.3
   (S)-lactate + Ubiquinone-8 => pyruvate + Ubiquinol-8  (cytosol)
   Genes: g.209412.CDS.4040 or g.209412.CDS.4837

9. L-Lactate dehydrogenase, reversible
   2 Ferricytochrome c + (S)-lactate <=> 2 Ferrocytochrome C + 2 proton + pyruvate  (cytosol)
   Genes: g.209412.CDS.4040 or g.209412.CDS.4837

10. pyruvate formate lyase, EC 2.3.1.54
   Coenzyme A + pyruvate => Acetyl-CoA + Formate  (cytosol)
   Genes: g.209412.CDS.3013 or g.209412.CDS.3137

11. Acetyl-CoA:carbon-dioxide ligase (ADP-forming)
   Acetyl-CoA + Carboxybiotin-carboxyl-carrier protein => Holocarboxylase (biotin covalent bound to Lys residue of apoC) + Malonyl-CoA  (cytosol)
   Genes: (g.209412.CDS.1970 or g.209412.CDS.2317) and (g.209412.CDS.2317 or g.209412.CDS.2442)

12. L-Lactate dehydrogenase (menaquinone), EC 1.1.2.3
   (S)-lactate + Menaquinone 8 => Menaquinol 8 + pyruvate  (cytosol)
   Genes: g.209412.CDS.4040 or g.209412.CDS.4837

13. Malic Enzyme (NADP), EC 1.1.1.40
   (S)-malate(2-) + Nicotinamide adenine dinucleotide phosphate => carbon dioxide + Nicotinamide adenine dinucleotide phosphate - reduced + pyruvate  (cytosol)
   Genes: g.209412.CDS.3480 or g.209412.CDS.2869

14. Methylglyoxal Synthase, EC 4.2.3.3
   Dihydroxyacetone phosphate => methylglyoxal + hydrogenphosphate  (cytosol)
   Genes: g.209412.CDS.2759

15. Lactoylglutathione Lyase, EC 4.4.1.5
   Reduced glutathione + methylglyoxal => (R)-S-lactoylglutathionate(1-)  (cytosol)
   Genes: g.209412.CDS.5273

Subsystem: Pyruvate metabolism